One subsystem of Published model iMB745, a genome-scale metabolic model of Methanosarcina acetivorans C2A: 1 reaction and 1 gene.
The model file names no subsystems; reactions are grouped by the subsystem or pathway that their identifiers have in BiGG, VMH, KEGG or MetaCyc, so a group may be only a fragment of its pathway.

1. L-aspartate oxidase, EC 1.4.1.21
   asp-L + nadp => h + iasp + nadph  (cytoplasm)
   Genes: MA_RS04980 [MA0958]

Subsystem: Nicotinate and nicotinamide metabolism